Zeatin biosynthesis in Salmonella enterica subsp enterica serovar Montevideo str SARB30
Subsystem of AGORA2 Salmonella enterica subsp enterica serovar Montevideo str SARB30, a genome-scale metabolic model of Salmonella enterica subsp enterica serovar Montevideo str SARB30, version 2.01. It holds 3 reactions and 3 genes.

- ATP + Dimethylallyl diphosphate + H+ <-> Isopentenyladenosine-5-triphosphate + Diphosphate in the cytosol. 2-Isopentenyl-diphosphate:ATP delta2-isopentenyltransferase, encoded by SEEM030_RS29705 or WP_000764712.1.
- O-Acetyl-L-serine + trans-Zeatin <-> Acetate + H+ + Lupinate in the cytosol. O-Acetyl-L-serine acetate-lyase (adding N6-substituted adenine), encoded by WP_001109234.1.
- ADP + Dimethylallyl diphosphate + H+ <-> Isopnetenyladenosine-5-diphosphate + Diphosphate in the cytosol. 2-Isopentenyl-diphosphate:ADP delta2-isopentenyltransferase, encoded by SEEM030_RS29705 or WP_000764712.1.